A KEGG organism pathway
Organism: Acetobacter pasteurianus IFO 3283-22 (Prokaryotes > Bacteria > Alphaproteobacteria > Acetobacter)
Derived from the reference map by orthology, which does not show that the pathway is active here.

Genes:
- APA22_25160: diaminopimelate decarboxylase [K01581; EC 4.1.1.17]
- APA22_18610: ubiquinol-cytochrome c reductase iron-sulfur subunit [K00411; EC 7.1.1.8]

Name of this pathway: Efferocytosis - Acetobacter pasteurianus IFO 3283-22
KEGG pathway apq04148
Class: Cellular Processes > Transport and catabolism
